One subsystem of KBase model GCF_000014265.1, a genome-scale metabolic model of Trichodesmium erythraeum IMS101: 18 reactions and 5 genes.
The model file names no subsystems; reactions are grouped by the subsystem or pathway that their identifiers have in BiGG, VMH, KEGG or MetaCyc, so a group may be only a fragment of its pathway.

reaction | equation | compartment | EC | gene rule | PMID
(R)-3-Hydroxytetradecanoly-[acyl-carrier-protein]:UDP-N-acetyl-glucosamine 3-O-(3-hydroxytetradecanoyl)transferase | UDP-N-acetylglucosamine + H+ + HMA -> UDP-3-O-(beta-hydroxymyristoyl)-N-acetylglucosamine + ACP | cytosol | 2.3.1.129 | TERY_RS15890 | -
UDP-3-O-[(3R)-3-hydroxymyristoyl]-N-acetylglucosamine amidohydrolase | H2O + UDP-3-O-(beta-hydroxymyristoyl)-N-acetylglucosamine <-> Acetate + UDP-3-O-(beta-hydroxymyristoyl)-D-glucosamine | cytosol | 3.5.1.108 | TERY_RS15880 | -
(3R)-3-hydroxymyristoyl-[acyl-carrier protein]:UDP-3-O-[(3R)-3-hydroxymyristoyl]-alpha-D-glucosamine N-acetyltransferase | UDP-3-O-(beta-hydroxymyristoyl)-D-glucosamine + HMA -> UDP-2,3-bis(3-hydroxytetradecanoyl)glucosamine + ACP | cytosol | 2.3.1.191 | TERY_RS23300 | -
UDP-2,3-bis(3-hydroxytetradecanoyl)glucosamine:2,3-bis-(3-hydroxytetradecanoyl)-alpha-D-glucosaminyl-1-phosphate 2,3-bis(3-hydroxytetradecanoyl)-glucosaminyltransferase | UDP-2,3-bis(3-hydroxytetradecanoyl)glucosamine + Lipid X <-> UDP + Lipid A disaccharide | cytosol | 2.4.1.182 | TERY_RS15900 and TERY_RS15470 | -
ATP:2,3,2',3'-tetrakis(3-hydroxytetradecanoyl)-D-glucosaminyl-beta-D-1,6-glucosaminyl-alpha-phosphate 4-O'-phosphotransferase | ATP + Lipid A disaccharide -> ADP + H+ + Lipid IV(A) | cytosol | 2.7.1.130 | - | -
CMP-3-deoxy-D-manno-oct-2-ulosonate:lipid IVA 3-deoxy-D-manno-oct-2-ulosonate transferase | CMP-KDO + Lipid IV(A) -> CMP + H+ + KDO-lipid IV(A) | cytosol | 2.4.99.12 | - | -
CMP-3-deoxy-D-manno-oct-2-ulosonate:(KDO)-lipid IVA 3-deoxy-D-manno-oct-2-ulosonate transferase | CMP-KDO + KDO-lipid IV(A) -> CMP + H+ + kdo2-lipid iva | cytosol | 2.4.99.13 | - | -
Endotoxin Synthesis (lauroyl transferase) | kdo2-lipid iva + Dodecanoyl-ACP -> Lauroyl-KDO2-lipid IV(A) + ACP | cytosol | 2.3.1.-, 2.3.1.241 | - | -
Endotoxin Synthesis (myristoyl transferase) | Lauroyl-KDO2-lipid IV(A) + Myristoyl-ACP -> kdo2-lipid a + ACP | cytosol | 2.3.1.- | - | -
UDP-2,3-bis[(3R)-3-hydroxymyristoyl]-alpha-D-glucosamine 2,3-bis[(3R)-3-hydroxymyristoyl]-beta-D-glucosaminyl 1-phosphate phosphohydrolase | H2O + UDP-2,3-bis(3-hydroxytetradecanoyl)glucosamine -> 2 H+ + UMP + Lipid X | cytosol | 3.6.1.54 | - | -
phosphoenolpyruvate:D-arabinose-5-phosphate C-(1-carboxyvinyl)transferase (phosphate-hydrolysing, 2-carboxy-2-oxoethyl-forming) | H2O + Phosphoenolpyruvate + D-Arabinose5-phosphate -> Phosphate + 3-Deoxy-D-manno-octulosonate8-phosphate | cytosol | 2.5.1.55, 4.1.2.16 | - | -
3-Deoxy-D-manno-octulosonate-8-phosphate 8-phosphohydrolase | H2O + 3-Deoxy-D-manno-octulosonate8-phosphate -> Phosphate + KDO | cytosol | 3.1.3.45 | - | -
CTP:3-deoxy-D-manno-octulosonate cytidylyltransferase | CTP + KDO -> PPi + H+ + CMP-KDO | cytosol | 2.7.7.38 | - | -
D-glycero-beta-D-manno-heptose-7-phosphate aldose-ketose-isomerase | Sedoheptulose7-phosphate -> D-Glycero-D-manno-heptose7-phosphate | cytosol | 5.3.1.28 | - | -
ATP:D-glycero-beta-D-manno-heptose 7-phosphate 1-phosphotransferase | ATP + D-Glycero-D-manno-heptose7-phosphate -> ADP + H+ + D-Glycero-D-manno-heptose1-7-bisphosphate | cytosol | 2.7.1.167 | - | -
D-glycero-beta-D-manno-heptose 1,7-bisphosphate 7-phosphohydrolase | H2O + D-Glycero-D-manno-heptose1-7-bisphosphate -> Phosphate + D-Glycero-D-manno-heptose1-phosphate | cytosol | 3.1.3.82 | - | -
ATP:D-glycero-beta-D-manno-heptose 1-phosphate adenylyltransferase | ATP + D-Glycero-D-manno-heptose1-phosphate -> PPi + ADP-D-glycero-D-manno-heptose | cytosol | 2.7.7.70 | - | -
ADP-D-glycero-D-manno-heptose 6-epimerase | ADP-D-glycero-D-manno-heptose -> ADP-L-glycero-D-manno-heptose | cytosol | 5.1.3.20 | - | -

Subsystem: Lipopolysaccharide biosynthesis